# Nonribosomal peptide structures - Hydrogenophaga sp. ANAO-22
KEGG pathway hyda01054
Organism: Hydrogenophaga sp. ANAO-22 (Prokaryotes > Bacteria > Betaproteobacteria > Hydrogenophaga)
Genes are placed on KEGG's reference pathway by orthology. The organism may not use every step.
Class: Metabolism > Metabolism of terpenoids and polyketides

## Genes
* ABSY19_15050: amino acid racemase [K01779; EC 5.1.1.13]
